Reactions with no subsystem in Ligilactobacillus ruminis ATCC 27782 (part 1 of 2)
Subsystem of KBase model GCF_000224985.1, a genome-scale metabolic model of Ligilactobacillus ruminis ATCC 27782. It holds 227 reactions and 158 genes.

reaction | equation | compartment | EC | gene rule | PMID
rxn00973_c0: citrate hydroxymutase | Citrate <-> Isocitrate | cytosol | 4.2.1.3 | acnA [LRC_RS03190] | -
rxn05457_c0: [Acyl-carrier-protein] acetyltransferase | CoA + Myristoyl-ACP <-> Myristoyl-CoA + ACP | cytosol | - | LRC_RS07330 | -
rxn10203_c0: myristoyl-glycerol-3-phosphate O-acyltransferase | Glycerol-3-phosphate + Myristoyl-CoA -> CoA + 1-tetradecanoyl-sn-glycerol 3-phosphate | cytosol | 2.3.1.15 | plsY [LRC_RS05090] and plsX [LRC_RS06325] | -
rxn10212_c0: myristoyl-1-acylglycerol-3-phosphate O-acyltransferase | H+ + Myristoyl-CoA + 1-tetradecanoyl-sn-glycerol 3-phosphate -> CoA + 1,2-ditetradecanoyl-sn-glycerol 3-phosphate | cytosol | 2.3.1.51 | LRC_RS04550 | -
rxn05459_c0: stearyl-ACP:[acyl-carrier-protein] transferase | CoA + H+ + Octodecanoyl-ACP <-> strcoa + ACP | cytosol | 2.3.1.3 | LRC_RS07330 | -
rxn10213_c0: stearoyl-1-acylglycerol-3-phosphate O-acyltransferase | H+ + strcoa + 1-octadecanoyl-sn-glycerol 3-phosphate -> CoA + 1,2-dioctadecanoyl-sn-glycerol 3-phosphate | cytosol | 2.3.1.51 | LRC_RS04550 | -
rxn05453_c0: 13-methyl-tetra-decanoyl-ACP:[acyl-carrier-protein] transferase | CoA + 2 H+ + 13-methyl-tetra-decanoyl-ACP <-> fa3coa + ACP | cytosol | 2.3.1.0 | LRC_RS07330 | -
rxn10208_c0: isopentadecanoyl-glycerol-3-phosphate O-acyltransferase | Glycerol-3-phosphate + fa3coa -> CoA + 1-isopentadecanoyl-sn-glycerol 3-phosphate | cytosol | 2.3.1.15 | plsY [LRC_RS05090] and plsX [LRC_RS06325] | -
rxn10217_c0: isopentadecanoyl-1-acylglycerol-3-phosphate O-acyltransferase | fa3coa + 1-isopentadecanoyl-sn-glycerol 3-phosphate -> CoA + H+ + 1,2-diisopentadecanoyl-sn-glycerol 3-phosphate | cytosol | 2.3.1.51 | LRC_RS04550 | -
rxn10256_c0: isopentadecanoyl-Diacylglycerol kinase | ATP + 1,2-Diisopentadecanoyl-sn-glycerol <-> ADP + 1,2-diisopentadecanoyl-sn-glycerol 3-phosphate | cytosol | 2.7.1.107 | LRC_RS06030 | -
rxn10223_c0: isopentadecanoyl-phosphatidate cytidylyltransferase | CTP + 1,2-diisopentadecanoyl-sn-glycerol 3-phosphate <-> PPi + H+ + CDP-1,2-diisopentadecanoylglycerol | cytosol | 2.7.7.41 | LRC_RS04625 | -
rxn10262_c0: isopentadecanoyl-CDPdiacylglycerol:sn-glycerol-3-phosphate 3-phosphatidyltransferase | Glycerol-3-phosphate + CDP-1,2-diisopentadecanoylglycerol <-> CMP + Diisopentadecanoylphosphatidylglycerophosphate | cytosol | 2.7.8.5 | pgsA [LRC_RS04280] | -
rxn10268_c0: isopentadecanoyl-Phosphatidylglycerophosphate phosphohydrolase | H2O + Diisopentadecanoylphosphatidylglycerophosphate -> Phosphate + H+ + Diisopentadecanoylphosphatidylglycerol | cytosol | 3.1.3.27 | LRC_RS02930 | -
rxn10340_c0: isopentadecanoyl-cardiolipin synthase | 2 Diisopentadecanoylphosphatidylglycerol <-> Glycerol + Isopentadecanoylcardiolipin (B. subtilis) | cytosol | - | LRC_RS02955 and cls [LRC_RS06795] | -
rxn10336_c0: stearoyl-cardiolipin synthase | 2 Phosphatidylglycerol dioctadecanoyl <-> Glycerol + Stearoylcardiolipin (B. subtilis) | cytosol | - | LRC_RS02955 and cls [LRC_RS06795] | -
rxn10337_c0: isoheptadecanoyl-cardiolipin synthase | 2 Diisoheptadecanoylphosphatidylglycerol <-> Glycerol + Isoheptadecanoylcardiolipin (B. subtilis) | cytosol | - | LRC_RS02955 and cls [LRC_RS06795] | -
rxn10338_c0: anteisoheptadecanoyl-cardiolipin synthase | 2 Dianteisoheptadecanoylphosphatidylglycerol <-> Glycerol + Anteisoheptadecanoylcardiolipin (B. subtilis) | cytosol | - | LRC_RS02955 and cls [LRC_RS06795] | -
rxn10335_c0: myristoyl-cardiolipin synthase | 2 Phosphatidylglycerol ditetradecanoyl <-> Glycerol + Myristoylcardiolipin (B. subtilis) | cytosol | - | LRC_RS02955 and cls [LRC_RS06795] | -
rxn10342_c0: isohexadecanoyl-cardiolipin synthase | 2 Diisohexadecanoylphosphatidylglycerol <-> Glycerol + Isohexadecanoylcardiolipin (B. subtilis) | cytosol | - | LRC_RS02955 and cls [LRC_RS06795] | -
rxn10334_c0: palmitoyl-cardiolipin synthase | 2 Phosphatidylglycerol dihexadecanoyl <-> Glycerol + Palmitoylcardiolipin (B. subtilis) | cytosol | - | LRC_RS02955 and cls [LRC_RS06795] | -
rxn10339_c0: isotetradecanoyl-cardiolipin synthase | 2 Diisotetradecanoylphosphatidylglycerol <-> Glycerol + Isotetradecanoylcardiolipin (B. subtilis) | cytosol | - | LRC_RS02955 and cls [LRC_RS06795] | -
rxn10341_c0: anteisopentadecanoyl-cardiolipin synthase | 2 Dianteisopentadecanoylphosphatidylglycerol <-> Glycerol + Anteisopentadecanoylcardiolipin (B. subtilis) | cytosol | - | LRC_RS02955 and cls [LRC_RS06795] | -
bio1_biomass: GramPositiveBiomass auto biomass | 41.2914 ATP + 0.00793966 NAD + 0.00793966 NADP + 0.00793966 CoA + 0.00793966 FAD + 0.00793966 Pyridoxal phosphate + 0.00793966 S-Adenosyl-L-methionine + 0.261005 L-Glutamate + 0.00793966 Heme + 0.00793966 Mn2+ + 0.409331 Glycine + 0.00793966 Zn2+ + 0.267561 L-Alanine + 0.0424026 GTP + 0.323695 L-Lysine + 0.148326 L-Aspartate + 0.00793966 GSH + 0.00793966 Sulfate + 0.193398 L-Arginine + 0.0261242 CTP + 0.261005 L-Glutamine + 0.216753 L-Serine + 0.00793966 TPP + 0.00793966 Cu2+ + 0.113498 L-Methionine + 0.0282247 UTP + 0.00793966 Ca2+ + 0.0544956 L-Tryptophan + 0.176189 L-Phenylalanine + 41.257 H+ + 0.11104 L-Tyrosine + 0.056954 L-Cysteine + 0.00793966 Tetrahydrofolate + 0.00793966 Cl- + 0.34746 L-Leucine + 0.0151845 dATP + 0.00793966 Putrescine + 0.0819482 L-Histidine + 0.161028 L-Proline + 0.148326 L-Asparagine + 0.00793966 Co2+ + 0.307716 L-Valine + 0.186842 L-Threonine + 0.00793966 Calomide + 0.00793966 10-Formyltetrahydrofolate + 0.00793966 K+ + 0.00793966 Riboflavin + 0.0116907 dGTP + 0.00793966 Mg + 0.00793966 Spermidine + 0.270429 L-Isoleucine + 0.00793966 5-Methyltetrahydrofolate + 0.0116907 dCTP + 0.0151845 TTP + 0.00793966 Siroheme + 0.00180606 Bactoprenyl diphosphate + 0.00793966 Fe2+ + 0.00793966 fe3 + 0.00180606 tcam + 0.00793966 ACP + 0.00793966 2-Demethylmenaquinone 8 + 0.00793966 Menaquinone 8 + 0.00858713 phosphatidylethanolamine dioctadecanoyl + 0.00858713 Phosphatidylglycerol dioctadecanoyl + 0.00793966 Ubiquinone-8 + 0.00180606 Peptidoglycan polymer (n subunits) + 0.00180606 glycerol teichoic acid (n=45), linked, unsubstituted + 0.00180606 glycerol teichoic acid (n=45), linked, D-ala substituted + 0.00180606 glycerol teichoic acid (n=45), linked, glucose substituted + 0.00858713 Diisoheptadecanoylphosphatidylethanolamine + 0.00858713 Dianteisoheptadecanoylphosphatidylethanolamine + 0.00858713 Diisoheptadecanoylphosphatidylglycerol + 0.00858713 Dianteisoheptadecanoylphosphatidylglycerol + 0.00180606 Stearoyllipoteichoic acid (n=24), linked, unsubstituted + 0.00180606 Isoheptadecanoyllipoteichoic acid (n=24), linked, unsubstituted + 0.00180606 Anteisoheptadecanoyllipoteichoic acid (n=24), linked, unsubstituted + 0.00180606 Stearoyllipoteichoic acid (n=24), linked, glucose substituted + 0.00180606 Isoheptadecanoyllipoteichoic acid (n=24), linked, glucose substituted + 0.00180606 Anteisoheptadecanoyllipoteichoic acid (n=24), linked, glucose substituted + 0.00180606 Stearoyllipoteichoic acid (n=24), linked, N-acetyl-D-glucosamine + 0.00180606 Isoheptadecanoyllipoteichoic acid (n=24), linked, N-acetyl-D-glucosamine + 0.00180606 Anteisoheptadecanoyllipoteichoic acid (n=24), linked, N-acetyl-D-glucosamine + 0.00180606 Stearoyllipoteichoic acid (n=24), linked, D-alanine substituted + 0.00180606 Isoheptadecanoyllipoteichoic acid (n=24), linked, D-alanine substituted + 0.00180606 Anteisoheptadecanoyllipoteichoic acid (n=24), linked, D-alanine substituted + 0.00858713 Stearoylcardiolipin (B. subtilis) + 0.00858713 Isoheptadecanoylcardiolipin (B. subtilis) + 0.00858713 Anteisoheptadecanoylcardiolipin (B. subtilis) + Protein biosynthesis + DNA replication + RNA transcription -> 45.354 H2O + 41.257 ADP + 41.2491 Phosphate + 0.184897 PPi + 0.00793966 Dimethylbenzimidazole + 0.00793966 Cobinamide + Biomass + 0.00793966 apo-ACP + 0.00722423 Peptidoglycan polymer (n-1 subunits) | cytosol | - | - | -
rxn10199_c0: Peptidoglycan subunit synthesis | Undecaprenyl-diphospho-N-acetylmuramoyl--N-acetylglucosamine-L-ala-D-glu-meso-2-6-diaminopimeloyl-D-ala-D-ala + Peptidoglycan polymer (n-1 subunits) <-> Bactoprenyl diphosphate + Peptidoglycan polymer (n subunits) | cytosol | - | LRC_RS04875 | -
rxn10196_c0: Teichoic acid (D-alanine substituted) export | Prenol-45n teichoic acid-alanine substituted + Peptidoglycan polymer (n-1 subunits) -> H+ + Undecaprenylphosphate + glycerol teichoic acid (n=45), linked, D-ala substituted | cytosol | 3.6.3.40 | - | -
rxn10195_c0: Teichoic acid (glucose substituted) export | Prenol-45n teichoic acid-glucose substituted + Peptidoglycan polymer (n-1 subunits) -> H+ + Undecaprenylphosphate + glycerol teichoic acid (n=45), linked, glucose substituted | cytosol | 3.6.3.40 | - | -
rxn10194_c0: Teichoic acid (unsubstituted) export | Prenol-45n teichoic acid + Peptidoglycan polymer (n-1 subunits) -> H+ + Undecaprenylphosphate + glycerol teichoic acid (n=45), linked, unsubstituted | cytosol | 3.6.3.40 | - | -
rxn10229_c0: isopentadecanoyl-CDPdiacylglycerol-serine O-phosphatidyltransferase | L-Serine + CDP-1,2-diisopentadecanoylglycerol -> CMP + 2 H+ + Diisopentadecanoylphosphatidylserine | cytosol | 2.7.8.8 | LRC_RS04350 | -
rxn05358_c0: 2-methylbutanoyl-CoA:[acyl-carrier-protein] transferase | 2-Methylbutyryl-CoA + ACP <-> CoA + H+ + 2-methylbutyryl-ACP | cytosol | 2.3.1.0 | LRC_RS07330 | -
rxn05359_c0: 4-methyl-3-oxo-hexanoyl-ACP:malonyl-[acyl-carrier-protein] C-acyltransferase (decarboxylating) | Malonyl-acyl-carrierprotein- + 2-methylbutyryl-ACP -> CO2 + ACP + 4-methyl-3-oxo-hexanoyl-ACP | cytosol | 2.3.1.0 | LRC_RS07340 and fabF [LRC_RS07320] and LRC_RS02060 | -
rxn05408_c0: 2-methylpropionyl-CoA:[acyl-carrier-protein] transferase | Isobutyryl-CoA + ACP <-> CoA + H+ + isobutyryl-ACP | cytosol | 2.3.1.0 | LRC_RS07330 | -
rxn05409_c0: 2-methylpropionyl-ACP:malonyl-[acyl-carrier-protein] C-acyltransferase (decarboxylating) | Malonyl-acyl-carrierprotein- + isobutyryl-ACP -> CO2 + ACP + 4-methyl-3-oxo-pentanoyl-ACP | cytosol | 2.3.1.0 | LRC_RS07340 and fabF [LRC_RS07320] and LRC_RS02060 | -
rxn05452_c0: 14-methyl-hexa-decanoyl-ACP:[acyl-carrier-protein] transferase | CoA + 2 H+ + 14-methyl-hexa-decanoyl-ACP <-> fa12coa + ACP | cytosol | 2.3.1.0 | LRC_RS07330 | -
rxn10215_c0: anteisoheptadecanoyl-1-acylglycerol-3-phosphate O-acyltransferase | fa12coa + 1-anteisoheptadecanoyl-sn-glycerol 3-phosphate -> CoA + H+ + 1,2-dianteisoheptadecanoyl-sn-glycerol 3-phosphate | cytosol | 2.3.1.51 | LRC_RS04550 | -
rxn10254_c0: anteisoheptadecanoyl-Diacylglycerol kinase | ATP + 1,2-Dianteisoheptadecanoyl-sn-glycerol <-> ADP + 1,2-dianteisoheptadecanoyl-sn-glycerol 3-phosphate | cytosol | 2.7.1.107 | LRC_RS06030 | -
rxn10221_c0: anteisoheptadecanoyl-phosphatidate cytidylyltransferase | CTP + 1,2-dianteisoheptadecanoyl-sn-glycerol 3-phosphate <-> PPi + H+ + CDP-1,2-dianteisoheptadecanoylglycerol | cytosol | 2.7.7.41 | LRC_RS04625 | -
rxn10227_c0: anteisoheptadecanoyl-CDPdiacylglycerol-serine O-phosphatidyltransferase | L-Serine + CDP-1,2-dianteisoheptadecanoylglycerol -> CMP + 2 H+ + Dianteisoheptadecanoylphosphatidylserine | cytosol | 2.7.8.8 | LRC_RS04350 | -
rxn10233_c0: anteisoheptadecanoyl-phosphatidylserine decarboxylase | 2 H+ + Dianteisoheptadecanoylphosphatidylserine -> CO2 + Dianteisoheptadecanoylphosphatidylethanolamine | cytosol | 4.1.1.65 | - | -
rxn10260_c0: anteisoheptadecanoyl-CDPdiacylglycerol:sn-glycerol-3-phosphate 3-phosphatidyltransferase | Glycerol-3-phosphate + CDP-1,2-dianteisoheptadecanoylglycerol <-> CMP + Dianteisoheptadecanoylphosphatidylglycerophosphate | cytosol | 2.7.8.5 | pgsA [LRC_RS04280] | -
rxn10266_c0: anteisoheptadecanoyl-Phosphatidylglycerophosphate phosphohydrolase | H2O + Dianteisoheptadecanoylphosphatidylglycerophosphate -> Phosphate + H+ + Dianteisoheptadecanoylphosphatidylglycerol | cytosol | 3.1.3.27 | LRC_RS02930 | -
rxn10206_c0: anteisoheptadecanoyl-glycerol-3-phosphate O-acyltransferase | Glycerol-3-phosphate + fa12coa -> CoA + 1-anteisoheptadecanoyl-sn-glycerol 3-phosphate | cytosol | 2.3.1.15 | plsY [LRC_RS05090] and plsX [LRC_RS06325] | -
rxn05451_c0: 12-methyl-tetra-decanoyl-ACP:[acyl-carrier-protein] transferase | CoA + 2 H+ + 12-methyl-tetra-decanoyl-ACP <-> fa4coa + ACP | cytosol | 2.3.1.0 | LRC_RS07330 | -
rxn10209_c0: anteisopentadecanoyl-glycerol-3-phosphate O-acyltransferase | Glycerol-3-phosphate + fa4coa -> CoA + 1-anteisopentadecanoyl-sn-glycerol 3-phosphate | cytosol | 2.3.1.15 | plsY [LRC_RS05090] and plsX [LRC_RS06325] | -
rxn10218_c0: anteisopentadecanoyl-1-acylglycerol-3-phosphate O-acyltransferase | fa4coa + 1-anteisopentadecanoyl-sn-glycerol 3-phosphate -> CoA + H+ + 1,2-dianteisopentadecanoyl-sn-glycerol 3-phosphate | cytosol | 2.3.1.51 | LRC_RS04550 | -
rxn10224_c0: anteisopentadecanoyl-phosphatidate cytidylyltransferase | CTP + 1,2-dianteisopentadecanoyl-sn-glycerol 3-phosphate <-> PPi + H+ + CDP-1,2-dianteisopentadecanoylglycerol | cytosol | 2.7.7.41 | LRC_RS04625 | -
rxn10230_c0: anteisopentadecanoyl-CDPdiacylglycerol-serine O-phosphatidyltransferase | L-Serine + CDP-1,2-dianteisopentadecanoylglycerol -> CMP + 2 H+ + Dianteisopentadecanoylphosphatidylserine | cytosol | 2.7.8.8 | LRC_RS04350 | -
rxn10263_c0: anteisopentadecanoyl-CDPdiacylglycerol:sn-glycerol-3-phosphate 3-phosphatidyltransferase | Glycerol-3-phosphate + CDP-1,2-dianteisopentadecanoylglycerol <-> CMP + Dianteisopentadecanoylphosphatidylglycerophosphate | cytosol | 2.7.8.5 | pgsA [LRC_RS04280] | -
rxn10269_c0: anteisopentadecanoyl-Phosphatidylglycerophosphate phosphohydrolase | H2O + Dianteisopentadecanoylphosphatidylglycerophosphate -> Phosphate + H+ + Dianteisopentadecanoylphosphatidylglycerol | cytosol | 3.1.3.27 | LRC_RS02930 | -
rxn10257_c0: anteisopentadecanoyl-Diacylglycerol kinase | ATP + 1,2-Dianteisopentadecanoyl-sn-glycerol <-> ADP + 1,2-dianteisopentadecanoyl-sn-glycerol 3-phosphate | cytosol | 2.7.1.107 | LRC_RS06030 | -
rxn05455_c0: 12-methyl-tridecanoyl-ACP:[acyl-carrier-protein] transferase | CoA + 2 H+ + 12-methyl-tridecanoyl-ACP <-> fa1coa + ACP | cytosol | 2.3.1.0 | LRC_RS07330 | -
rxn10216_c0: isotetradecanoyl-1-acylglycerol-3-phosphate O-acyltransferase | fa1coa + 1-isotetradecanoyl-sn-glycerol 3-phosphate -> CoA + H+ + 1,2-diisotetradecanoyl-sn-glycerol 3-phosphate | cytosol | 2.3.1.51 | LRC_RS04550 | -
rxn10222_c0: isotetradecanoyl-phosphatidate cytidylyltransferase | CTP + 1,2-diisotetradecanoyl-sn-glycerol 3-phosphate <-> PPi + H+ + CDP-1,2-diisotetradecanoylglycerol | cytosol | 2.7.7.41 | LRC_RS04625 | -
rxn10228_c0: isotetradecanoyl-CDPdiacylglycerol-serine O-phosphatidyltransferase | L-Serine + CDP-1,2-diisotetradecanoylglycerol -> CMP + 2 H+ + Diisotetradecanoylphosphatidylserine | cytosol | 2.7.8.8 | LRC_RS04350 | -
rxn10261_c0: isotetradecanoyl-CDPdiacylglycerol:sn-glycerol-3-phosphate 3-phosphatidyltransferase | Glycerol-3-phosphate + CDP-1,2-diisotetradecanoylglycerol <-> CMP + Diisotetradecanoylphosphatidylglycerophosphate | cytosol | 2.7.8.5 | pgsA [LRC_RS04280] | -
rxn10267_c0: isotetradecanoyl-Phosphatidylglycerophosphate phosphohydrolase | H2O + Diisotetradecanoylphosphatidylglycerophosphate -> Phosphate + H+ + Diisotetradecanoylphosphatidylglycerol | cytosol | 3.1.3.27 | LRC_RS02930 | -
rxn10255_c0: isotetradecanoyl-Diacylglycerol kinase | ATP + 1,2-Diisotetradecanoyl-sn-glycerol <-> ADP + 1,2-diisotetradecanoyl-sn-glycerol 3-phosphate | cytosol | 2.7.1.107 | LRC_RS06030 | -
rxn10207_c0: isotetradecanoyl-glycerol-3-phosphate O-acyltransferase | Glycerol-3-phosphate + fa1coa -> CoA + 1-isotetradecanoyl-sn-glycerol 3-phosphate | cytosol | 2.3.1.15 | plsY [LRC_RS05090] and plsX [LRC_RS06325] | -
rxn05454_c0: 15-methyl-hexa-decanoyl-ACP:[acyl-carrier-protein] transferase | CoA + 2 H+ + 15-methyl-hexa-decanoyl-ACP <-> fa11coa + ACP | cytosol | 2.3.1.0 | LRC_RS07330 | -
rxn10205_c0: isoheptadecanoyl-glycerol-3-phosphate O-acyltransferase | Glycerol-3-phosphate + fa11coa -> CoA + 1-isoheptadecanoyl-sn-glycerol 3-phosphate | cytosol | 2.3.1.15 | plsY [LRC_RS05090] and plsX [LRC_RS06325] | -
rxn10214_c0: isoheptadecanoyl-1-acylglycerol-3-phosphate O-acyltransferase | fa11coa + 1-isoheptadecanoyl-sn-glycerol 3-phosphate -> CoA + H+ + 1,2-diisoheptadecanoyl-sn-glycerol 3-phosphate | cytosol | 2.3.1.51 | LRC_RS04550 | -
rxn10253_c0: isoheptadecanoyl-Diacylglycerol kinase | ATP + 1,2-Diisoheptadecanoyl-sn-glycerol <-> ADP + 1,2-diisoheptadecanoyl-sn-glycerol 3-phosphate | cytosol | 2.7.1.107 | LRC_RS06030 | -
rxn10220_c0: isoheptadecanoyl-phosphatidate cytidylyltransferase | CTP + 1,2-diisoheptadecanoyl-sn-glycerol 3-phosphate <-> PPi + H+ + CDP-1,2-diisoheptadecanoylglycerol | cytosol | 2.7.7.41 | LRC_RS04625 | -
rxn10226_c0: isoheptadecanoyl-CDPdiacylglycerol-serine O-phosphatidyltransferase | L-Serine + CDP-1,2-diisoheptadecanoylglycerol -> CMP + 2 H+ + Diisoheptadecanoylphosphatidylserine | cytosol | 2.7.8.8 | LRC_RS04350 | -
rxn10232_c0: isoheptadecanoyl-phosphatidylserine decarboxylase | 2 H+ + Diisoheptadecanoylphosphatidylserine -> CO2 + Diisoheptadecanoylphosphatidylethanolamine | cytosol | 4.1.1.65 | - | -
rxn10259_c0: isoheptadecanoyl-CDPdiacylglycerol:sn-glycerol-3-phosphate 3-phosphatidyltransferase | Glycerol-3-phosphate + CDP-1,2-diisoheptadecanoylglycerol <-> CMP + Diisoheptadecanoylphosphatidylglycerophosphate | cytosol | 2.7.8.5 | pgsA [LRC_RS04280] | -
rxn10265_c0: isoheptadecanoyl-Phosphatidylglycerophosphate phosphohydrolase | H2O + Diisoheptadecanoylphosphatidylglycerophosphate -> Phosphate + H+ + Diisoheptadecanoylphosphatidylglycerol | cytosol | 3.1.3.27 | LRC_RS02930 | -
rxn05456_c0: 14-methyl-pentadecanoyl-ACP:[acyl-carrier-protein] transferase | CoA + 2 H+ + 14-methyl-pentadecanoyl-ACP <-> fa6coa + ACP | cytosol | 2.3.1.0 | LRC_RS07330 | -
rxn10219_c0: isohexadecanoyl-1-acylglycerol-3-phosphate O-acyltransferase | fa6coa + 1-isohexadecanoyl-sn-glycerol 3-phosphate -> CoA + H+ + 1,2-diisohexadecanoyl-sn-glycerol 3-phosphate | cytosol | 2.3.1.51 | LRC_RS04550 | -
rxn10225_c0: isohexadecanoyl-phosphatidate cytidylyltransferase | CTP + 1,2-diisohexadecanoyl-sn-glycerol 3-phosphate <-> PPi + H+ + CDP-1,2-diisohexadecanoylglycerol | cytosol | 2.7.7.41 | LRC_RS04625 | -
rxn10231_c0: isohexadecanoyl-CDPdiacylglycerol-serine O-phosphatidyltransferase | L-Serine + CDP-1,2-diisohexadecanoylglycerol -> CMP + 2 H+ + Diisohexadecanoylphosphatidylserine | cytosol | 2.7.8.8 | LRC_RS04350 | -
rxn10264_c0: isohexadecanoyl-CDPdiacylglycerol:sn-glycerol-3-phosphate 3-phosphatidyltransferase | Glycerol-3-phosphate + CDP-1,2-diisohexadecanoylglycerol <-> CMP + Diisohexadecanoylphosphatidylglycerophosphate | cytosol | 2.7.8.5 | pgsA [LRC_RS04280] | -
rxn10270_c0: isohexadecanoyl-Phosphatidylglycerophosphate phosphohydrolase | H2O + Diisohexadecanoylphosphatidylglycerophosphate -> Phosphate + H+ + Diisohexadecanoylphosphatidylglycerol | cytosol | 3.1.3.27 | LRC_RS02930 | -
rxn10258_c0: isohexadecanoyl-Diacylglycerol kinase | ATP + 1,2-Diisohexadecanoyl-sn-glycerol <-> ADP + 1,2-diisohexadecanoyl-sn-glycerol 3-phosphate | cytosol | 2.7.1.107 | LRC_RS06030 | -
rxn10210_c0: isohexadecanoyl-glycerol-3-phosphate O-acyltransferase | Glycerol-3-phosphate + fa6coa -> CoA + 1-isohexadecanoyl-sn-glycerol 3-phosphate | cytosol | 2.3.1.15 | plsY [LRC_RS05090] and plsX [LRC_RS06325] | -
rxn05383_c0: 3-methylbutanoyl-CoA:[acyl-carrier-protein] transferase | Isovaleryl-CoA + ACP <-> CoA + H+ + isovaleryl-ACP | cytosol | 2.3.1.0 | LRC_RS07330 | -
rxn05384_c0: 3-methylbutanoyl-ACP:malonyl-[acyl-carrier-protein] C-acyltransferase (decarboxylating) | Malonyl-acyl-carrierprotein- + isovaleryl-ACP -> CO2 + ACP + 5-methyl-3-oxo-hexanoyl-ACP | cytosol | 2.3.1.0 | LRC_RS07340 and LRC_RS02060 and fabF [LRC_RS07320] | -
rxn05385_c0: 5-methyl-3-oxo-hexanoyl-ACP:NADP+ oxidoreductase | NADPH + H+ + 5-methyl-3-oxo-hexanoyl-ACP <-> NADP + 5-methyl-3-hydroxy-hexanoyl-ACP | cytosol | 1.1.1.0 | LRC_RS00850 and ymfI [LRC_RS04270] and fabG [LRC_RS07325] | -
rxn05386_c0: 5-methyl-3-hydroxy-hexanoyl-ACP hydro-lyase | 5-methyl-3-hydroxy-hexanoyl-ACP -> H2O + 5-methyl-trans-hex-2-enoyl-ACP | cytosol | 4.2.1.0 | - | -
rxn05439_c0: 5-methyl-trans-hex-2-enoyl-ACP:NAD+ oxidoreductase (A-specific) | NADH + H+ + 5-methyl-trans-hex-2-enoyl-ACP -> NAD + 5-methyl-hexanoyl-ACP | cytosol | 1.3.1.0 | fabI [LRC_RS07290] | -
rxn05388_c0: 5-methyl-hexanoyl-ACP:malonyl-[acyl-carrier-protein] C-acyltransferase (decarboxylating) | Malonyl-acyl-carrierprotein- + 5-methyl-hexanoyl-ACP -> CO2 + ACP + 7-methyl-3-oxo-octanoyl-ACP | cytosol | 2.3.1.0 | LRC_RS07340 and LRC_RS02060 and fabF [LRC_RS07320] | -
rxn05389_c0: 7-methyl-3-oxo-octanoyl-ACP:NADP+ oxidoreductase | NADPH + H+ + 7-methyl-3-oxo-octanoyl-ACP <-> NADP + 7-methyl-3-hydroxy-octanoyl-ACP | cytosol | 1.1.1.0 | LRC_RS00850 and ymfI [LRC_RS04270] and fabG [LRC_RS07325] | -
rxn05390_c0: 7-methyl-3-hydroxy-octanoyl-ACP hydro-lyase | 7-methyl-3-hydroxy-octanoyl-ACP -> H2O + 7-methyl-trans-oct-2-enoyl-ACP | cytosol | 4.2.1.0 | - | -
rxn05440_c0: 7-methyl-trans-oct-2-enoyl-ACP:NAD+ oxidoreductase (A-specific) | NADH + H+ + 7-methyl-trans-oct-2-enoyl-ACP -> NAD + 7-methyl-octanoyl-ACP | cytosol | 1.3.1.0 | fabI [LRC_RS07290] | -
rxn05392_c0: 7-methyl-octanoyl-ACP:malonyl-[acyl-carrier-protein] C-acyltransferase (decarboxylating) | Malonyl-acyl-carrierprotein- + 7-methyl-octanoyl-ACP -> CO2 + ACP + 9-methyl-3-oxo-decanoyl-ACP | cytosol | 2.3.1.0 | LRC_RS07340 and LRC_RS02060 and fabF [LRC_RS07320] | -
rxn05393_c0: 9-methyl-3-oxo-decanoyl-ACP:NADP+ oxidoreductase | NADPH + H+ + 9-methyl-3-oxo-decanoyl-ACP <-> NADP + 9-methyl-3-hydroxy-decanoyl-ACP | cytosol | 1.1.1.0 | LRC_RS00850 and ymfI [LRC_RS04270] and fabG [LRC_RS07325] | -
rxn05394_c0: 9-methyl-3-hydroxy-decanoyl-ACP hydro-lyase | 9-methyl-3-hydroxy-decanoyl-ACP -> H2O + 9-methyl-trans-dec-2-enoyl-ACP | cytosol | 4.2.1.0 | - | -
rxn05441_c0: 9-methyl-trans-dec-2-enoyl-ACP:NAD+ oxidoreductase (A-specific) | NADH + H+ + 9-methyl-trans-dec-2-enoyl-ACP -> NAD + 9-methyl-decanoyl-ACP | cytosol | 1.3.1.0 | fabI [LRC_RS07290] | -
rxn05396_c0: 9-methyl-decanoyl-ACP:malonyl-[acyl-carrier-protein] C-acyltransferase (decarboxylating) | Malonyl-acyl-carrierprotein- + 9-methyl-decanoyl-ACP -> CO2 + ACP + 11-methyl-3-oxo-dodecanoyl-ACP | cytosol | 2.3.1.0 | LRC_RS07340 and fabF [LRC_RS07320] and LRC_RS02060 | -
rxn05397_c0: 11-methyl-3-oxo-dodecanoyl-ACP:NADP+ oxidoreductase | NADPH + H+ + 11-methyl-3-oxo-dodecanoyl-ACP <-> NADP + 11-methyl-3-hydroxy-dodecanoyl-ACP | cytosol | 1.1.1.0 | LRC_RS00850 and ymfI [LRC_RS04270] and fabG [LRC_RS07325] | -
rxn05398_c0: 11-methyl-3-hydroxy-dodecanoyl-ACP hydro-lyase | 11-methyl-3-hydroxy-dodecanoyl-ACP -> H2O + 11-methyl-trans-dodec-2-enoyl-ACP | cytosol | 4.2.1.0 | - | -
rxn05442_c0: 11-methyl-trans-dodec-2-enoyl-ACP:NAD+ oxidoreductase (A-specific) | NADH + H+ + 11-methyl-trans-dodec-2-enoyl-ACP -> NAD + 11-methyl-dodecanoyl-ACP | cytosol | 1.3.1.0 | fabI [LRC_RS07290] | -
rxn05400_c0: 11-methyl-dodecanoyl-ACP:malonyl-[acyl-carrier-protein] C-acyltransferase (decarboxylating) | Malonyl-acyl-carrierprotein- + 11-methyl-dodecanoyl-ACP -> CO2 + ACP + 13-methyl-3-oxo-tetra-decanoyl-ACP | cytosol | 2.3.1.0 | LRC_RS07340 and LRC_RS02060 and fabF [LRC_RS07320] | -
rxn05401_c0: 13-methyl-3-oxo-tetra-decanoyl-ACP:NADP+ oxidoreductase | NADPH + H+ + 13-methyl-3-oxo-tetra-decanoyl-ACP <-> NADP + 13-methyl-3-hydroxy-tetra-decanoyl-ACP | cytosol | 1.1.1.0 | LRC_RS00850 and ymfI [LRC_RS04270] and fabG [LRC_RS07325] | -
rxn05402_c0: 13-methyl-3-hydroxy-tetra-decanoyl-ACP hydro-lyase | 13-methyl-3-hydroxy-tetra-decanoyl-ACP -> H2O + 13-methyl-trans-tetra-dec-2-enoyl-ACP | cytosol | 4.2.1.0 | - | -
rxn05443_c0: 13-methyl-trans-tetra-dec-2-enoyl-ACP:NAD+ oxidoreductase (A-specific) | NADH + H+ + 13-methyl-trans-tetra-dec-2-enoyl-ACP -> NAD + 13-methyl-tetra-decanoyl-ACP | cytosol | 1.3.1.0 | fabI [LRC_RS07290] | -
rxn05404_c0: 13-methyl-tetra-decanoyl-ACP:malonyl-[acyl-carrier-protein] C-acyltransferase (decarboxylating) | Malonyl-acyl-carrierprotein- + 13-methyl-tetra-decanoyl-ACP -> CO2 + ACP + 15-methyl-3-oxo-hexa-decanoyl-ACP | cytosol | 2.3.1.0 | LRC_RS07340 and fabF [LRC_RS07320] and LRC_RS02060 | -
rxn05405_c0: 15-methyl-3-oxo-hexa-decanoyl-ACP:NADP+ oxidoreductase | NADPH + H+ + 15-methyl-3-oxo-hexa-decanoyl-ACP <-> NADP + 15-methyl-3-hydroxy-hexa-decanoyl-ACP | cytosol | 1.1.1.0 | LRC_RS00850 and ymfI [LRC_RS04270] and fabG [LRC_RS07325] | -
rxn05406_c0: 15-methyl-3-hydroxy-hexa-decanoyl-ACP hydro-lyase | 15-methyl-3-hydroxy-hexa-decanoyl-ACP -> H2O + 15-methyl-trans-hexa-dec-2-enoyl-ACP | cytosol | 4.2.1.0 | - | -
rxn05444_c0: 15-methyl-trans-hexa-dec-2-enoyl-ACP:NAD+ oxidoreductase (A-specific) | NADH + H+ + 15-methyl-trans-hexa-dec-2-enoyl-ACP -> NAD + 15-methyl-hexa-decanoyl-ACP | cytosol | 1.3.1.0 | fabI [LRC_RS07290] | -
rxn05410_c0: 4-methyl-3-oxo-pentanoyl-ACP:NADP+ oxidoreductase | NADPH + H+ + 4-methyl-3-oxo-pentanoyl-ACP <-> NADP + 4-methyl-3-hydroxy-pentanoyl-ACP | cytosol | 1.1.1.0 | LRC_RS00850 and ymfI [LRC_RS04270] and fabG [LRC_RS07325] | -
rxn05360_c0: 4-methyl-3-oxo-hexanoyl-ACP:NADP+ oxidoreductase | NADPH + H+ + 4-methyl-3-oxo-hexanoyl-ACP <-> NADP + 4-methyl-3-hydroxy-hexanoyl-ACP | cytosol | 1.1.1.0 | LRC_RS00850 and ymfI [LRC_RS04270] and fabG [LRC_RS07325] | -
rxn05361_c0: 4-methyl-3-hydroxy-hexanoyl-ACP hydro-lyase | 4-methyl-3-hydroxy-hexanoyl-ACP -> H2O + 4-methyl-trans-hex-2-enoyl-ACP | cytosol | 4.2.1.0 | - | -
rxn05433_c0: 4-methyl-trans-hex-2-enoyl-ACP:NAD+ oxidoreductase (A-specific) | NADH + H+ + 4-methyl-trans-hex-2-enoyl-ACP -> NAD + 4-methyl-hexanoyl-ACP | cytosol | 1.3.1.0 | fabI [LRC_RS07290] | -
rxn05363_c0: 4-methyl-hexanoyl-ACP:malonyl-[acyl-carrier-protein] C-acyltransferase (decarboxylating) | Malonyl-acyl-carrierprotein- + 4-methyl-hexanoyl-ACP -> CO2 + ACP + 6-methyl-3-oxo-octanoyl-ACP | cytosol | 2.3.1.0 | LRC_RS07340 and fabF [LRC_RS07320] and LRC_RS02060 | -
rxn05364_c0: 6-methyl-3-oxo-octanoyl-ACP:NADP+ oxidoreductase | NADPH + H+ + 6-methyl-3-oxo-octanoyl-ACP <-> NADP + 6-methyl-3-hydroxy-octanoyl-ACP | cytosol | 1.1.1.0 | LRC_RS00850 and ymfI [LRC_RS04270] and fabG [LRC_RS07325] | -
rxn05365_c0: 6-methyl-3-hydroxy-octanoyl-ACP hydro-lyase | 6-methyl-3-hydroxy-octanoyl-ACP -> H2O + 6-methyl-trans-oct-2-enoyl-ACP | cytosol | 4.2.1.0 | - | -
rxn05434_c0: 6-methyl-trans-oct-2-enoyl-ACP:NAD+ oxidoreductase (A-specific) | NADH + H+ + 6-methyl-trans-oct-2-enoyl-ACP -> NAD + 6-methyl-octanoyl-ACP | cytosol | 1.3.1.0 | fabI [LRC_RS07290] | -
rxn05367_c0: 6-methyl-octanoyl-ACP:malonyl-[acyl-carrier-protein] C-acyltransferase (decarboxylating) | Malonyl-acyl-carrierprotein- + 6-methyl-octanoyl-ACP -> CO2 + ACP + 8-methyl-3-oxo-decanoyl-ACP | cytosol | 2.3.1.0 | LRC_RS07340 and LRC_RS02060 and fabF [LRC_RS07320] | -
rxn05368_c0: 8-methyl-3-oxo-decanoyl-ACP:NADP+ oxidoreductase | NADPH + H+ + 8-methyl-3-oxo-decanoyl-ACP <-> NADP + 8-methyl-3-hydroxy-decanoyl-ACP | cytosol | 1.1.1.0 | LRC_RS00850 and ymfI [LRC_RS04270] and fabG [LRC_RS07325] | -
rxn05369_c0: 8-methyl-3-hydroxy-decanoyl-ACP hydro-lyase | 8-methyl-3-hydroxy-decanoyl-ACP -> H2O + 8-methyl-trans-dec-2-enoyl-ACP | cytosol | 4.2.1.0 | - | -